Transport reactions in Homo sapiens (part 11 of 22)
Subsystem of blankName (saracardoso/Metabolic_Models), a genome-scale metabolic model of Homo sapiens. It holds 4034 reactions and 586 genes.

1565. MAR00273
   (7Z)-octadecenoic acid [cytosol] + ATP [cytosol] + H2O [cytosol] -> (7Z)-octadecenoic acid [extracellular] + ADP [cytosol] + H+ [cytosol] + Pi [cytosol]
   Genes: ABCA1 Closed in the default model.

1566. MAR00203
   (7Z)-tetradecenoic acid [extracellular] -> (7Z)-tetradecenoic acid [cytosol]
   Genes: SLC27A6 or FABP3 or SLC27A1 or CD36 or SLC27A3 or FABP2 or FABP1 or FABP7 or FABP5 or SLC27A4 or FABP6 or FABP4 or FABP12 or FABP9 Closed in the default model.

1567. MAR00207
   (7Z)-tetradecenoic acid [cytosol] + ATP [cytosol] + H2O [cytosol] -> (7Z)-tetradecenoic acid [extracellular] + ADP [cytosol] + H+ [cytosol] + Pi [cytosol]
   Genes: ABCA1 Closed in the default model.

1568. MAR00199
   (9E)-tetradecenoic acid [extracellular] -> (9E)-tetradecenoic acid [cytosol]
   Genes: SLC27A6 or FABP3 or SLC27A1 or CD36 or SLC27A3 or FABP2 or FABP1 or FABP7 or FABP5 or SLC27A4 or FABP6 or FABP4 or FABP12 or FABP9 Closed in the default model.

1569. MAR00202
   (9E)-tetradecenoic acid [cytosol] + ATP [cytosol] + H2O [cytosol] -> (9E)-tetradecenoic acid [extracellular] + ADP [cytosol] + H+ [cytosol] + Pi [cytosol]
   Genes: ABCA1

1570. MAR00416
   (9Z,12Z,15Z,18Z)-TTA [extracellular] -> (9Z,12Z,15Z,18Z)-TTA [cytosol]
   Genes: SLC27A6 or FABP3 or SLC27A1 or CD36 or SLC27A3 or FABP2 or FABP1 or FABP7 or FABP5 or SLC27A4 or FABP6 or FABP4 or FABP12 or FABP9

1571. MAR00419
   (9Z,12Z,15Z,18Z)-TTA [cytosol] + ATP [cytosol] + H2O [cytosol] -> (9Z,12Z,15Z,18Z)-TTA [extracellular] + ADP [cytosol] + H+ [cytosol] + Pi [cytosol]
   Genes: ABCA1 Closed in the default model.

1572. MAR00368
   (9Z,12Z,15Z,18Z,21Z)-TPA [extracellular] -> (9Z,12Z,15Z,18Z,21Z)-TPA [cytosol]
   Genes: SLC27A6 or FABP3 or SLC27A1 or CD36 or SLC27A3 or FABP2 or FABP1 or FABP7 or FABP5 or SLC27A4 or FABP6 or FABP4 or FABP12 or FABP9

1573. MAR00371
   (9Z,12Z,15Z,18Z,21Z)-TPA [cytosol] + ATP [cytosol] + H2O [cytosol] -> (9Z,12Z,15Z,18Z,21Z)-TPA [extracellular] + ADP [cytosol] + H+ [cytosol] + Pi [cytosol]
   Genes: ABCA1 Closed in the default model.

1574. MAR00388
   10,13,16,19-docosatetraenoic acid [extracellular] -> 10,13,16,19-docosatetraenoic acid [cytosol]
   Genes: SLC27A6 or FABP3 or SLC27A1 or CD36 or SLC27A3 or FABP2 or FABP1 or FABP7 or FABP5 or SLC27A4 or FABP6 or FABP4 or FABP12 or FABP9

1575. MAR00391
   10,13,16,19-docosatetraenoic acid [cytosol] + ATP [cytosol] + H2O [cytosol] -> 10,13,16,19-docosatetraenoic acid [extracellular] + ADP [cytosol] + H+ [cytosol] + Pi [cytosol]
   Genes: ABCA1 Closed in the default model.

1576. MAR00436
   10,13,16-docosatriynoic acid [extracellular] -> 10,13,16-docosatriynoic acid [cytosol]
   Genes: SLC27A6 or FABP3 or SLC27A1 or CD36 or SLC27A3 or FABP2 or FABP1 or FABP7 or FABP5 or SLC27A4 or FABP6 or FABP4 or FABP12 or FABP9 Closed in the default model.

1577. MAR00439
   10,13,16-docosatriynoic acid [cytosol] + ATP [cytosol] + H2O [cytosol] -> 10,13,16-docosatriynoic acid [extracellular] + ADP [cytosol] + H+ [cytosol] + Pi [cytosol]
   Genes: ABCA1

1578. MAR00392
   12,15,18,21-tetracosatetraenoic acid [extracellular] -> 12,15,18,21-tetracosatetraenoic acid [cytosol]
   Genes: SLC27A6 or FABP3 or SLC27A1 or CD36 or SLC27A3 or FABP2 or FABP1 or FABP7 or FABP5 or SLC27A4 or FABP6 or FABP4 or FABP12 or FABP9 Closed in the default model.

1579. MAR00395
   12,15,18,21-tetracosatetraenoic acid [cytosol] + ATP [cytosol] + H2O [cytosol] -> 12,15,18,21-tetracosatetraenoic acid [extracellular] + ADP [cytosol] + H+ [cytosol] + Pi [cytosol]
   Genes: ABCA1

1580. MAR00384
   13,16,19-docosatrienoic acid [extracellular] -> 13,16,19-docosatrienoic acid [cytosol]
   Genes: SLC27A6 or FABP3 or SLC27A1 or CD36 or SLC27A3 or FABP2 or FABP1 or FABP7 or FABP5 or SLC27A4 or FABP6 or FABP4 or FABP12 or FABP9 Closed in the default model.

1581. MAR00387
   13,16,19-docosatrienoic acid [cytosol] + ATP [cytosol] + H2O [cytosol] -> 13,16,19-docosatrienoic acid [extracellular] + ADP [cytosol] + H+ [cytosol] + Pi [cytosol]
   Genes: ABCA1

1582. MAR00232
   7-palmitoleic acid [extracellular] -> 7-palmitoleic acid [cytosol]
   Genes: SLC27A6 or FABP3 or SLC27A1 or CD36 or SLC27A3 or FABP2 or FABP1 or FABP7 or FABP5 or SLC27A4 or FABP6 or FABP4 or FABP12 or FABP9 Closed in the default model.

1583. MAR00235
   7-palmitoleic acid [cytosol] + ATP [cytosol] + H2O [cytosol] -> 7-palmitoleic acid [extracellular] + ADP [cytosol] + H+ [cytosol] + Pi [cytosol]
   Genes: ABCA1 Closed in the default model.

1584. MAR00300
   8,11-eicosadienoic acid [extracellular] -> 8,11-eicosadienoic acid [cytosol]
   Genes: SLC27A6 or FABP3 or SLC27A1 or CD36 or SLC27A3 or FABP2 or FABP1 or FABP7 or FABP5 or SLC27A4 or FABP6 or FABP4 or FABP12 or FABP9

1585. MAR00303
   8,11-eicosadienoic acid [cytosol] + ATP [cytosol] + H2O [cytosol] -> 8,11-eicosadienoic acid [extracellular] + ADP [cytosol] + H+ [cytosol] + Pi [cytosol]
   Genes: ABCA1 Closed in the default model.

1586. MAR00296
   9-eicosenoic acid [extracellular] -> 9-eicosenoic acid [cytosol]
   Genes: SLC27A6 or FABP3 or SLC27A1 or CD36 or SLC27A3 or FABP2 or FABP1 or FABP7 or FABP5 or SLC27A4 or FABP6 or FABP4 or FABP12 or FABP9

1587. MAR00299
   9-eicosenoic acid [cytosol] + ATP [cytosol] + H2O [cytosol] -> 9-eicosenoic acid [extracellular] + ADP [cytosol] + H+ [cytosol] + Pi [cytosol]
   Genes: ABCA1 Closed in the default model.

1588. MAR00244
   9-heptadecylenic acid [extracellular] -> 9-heptadecylenic acid [cytosol]
   Genes: SLC27A6 or FABP3 or SLC27A1 or CD36 or SLC27A3 or FABP2 or FABP1 or FABP7 or FABP5 or SLC27A4 or FABP6 or FABP4 or FABP12 or FABP9 Closed in the default model.

1589. MAR00247
   9-heptadecylenic acid [cytosol] + ATP [cytosol] + H2O [cytosol] -> 9-heptadecylenic acid [extracellular] + ADP [cytosol] + H+ [cytosol] + Pi [cytosol]
   Genes: ABCA1 Closed in the default model.

1590. MAR00412
   adrenic acid [extracellular] -> adrenic acid [cytosol]
   Genes: SLC27A6 or FABP3 or SLC27A1 or CD36 or SLC27A3 or FABP2 or FABP1 or FABP7 or FABP5 or SLC27A4 or FABP6 or FABP4 or FABP12 or FABP9 Closed in the default model.

1591. MAR00415
   adrenic acid [cytosol] + ATP [cytosol] + H2O [cytosol] -> ADP [cytosol] + adrenic acid [extracellular] + H+ [cytosol] + Pi [cytosol]
   Genes: ABCA1 Closed in the default model.

1592. MAR08944, EC 6.2.1.-
   adrenic acid [extracellular] + Na+ [extracellular] -> adrenic acid [cytosol] + Na+ [cytosol]
   Genes: SLC27A6 or SLC27A1 or SLC27A3 or SLC27A4
   MetaNetX MNXR99457

1593. MAR00312
   behenic acid [extracellular] -> behenic acid [cytosol]
   Genes: SLC27A6 or FABP3 or SLC27A1 or CD36 or SLC27A3 or FABP2 or FABP1 or FABP7 or FABP5 or SLC27A4 or FABP6 or FABP4 or FABP12 or FABP9

1594. MAR00317
   ATP [cytosol] + behenic acid [cytosol] + H2O [cytosol] -> ADP [cytosol] + behenic acid [extracellular] + H+ [cytosol] + Pi [cytosol]
   Genes: ABCA1 Closed in the default model.

1595. MAR00340
   cerotic acid [extracellular] -> cerotic acid [cytosol]
   Genes: SLC27A6 or FABP3 or SLC27A1 or CD36 or SLC27A3 or FABP2 or FABP1 or FABP7 or FABP5 or SLC27A4 or FABP6 or FABP4 or FABP12 or FABP9

1596. MAR00343
   ATP [cytosol] + cerotic acid [cytosol] + H2O [cytosol] -> ADP [cytosol] + cerotic acid [extracellular] + H+ [cytosol] + Pi [cytosol]
   Genes: ABCA1 Closed in the default model.

1597. MAR00322
   cis-cetoleic acid [extracellular] -> cis-cetoleic acid [cytosol]
   Genes: SLC27A6 or FABP3 or SLC27A1 or CD36 or SLC27A3 or FABP2 or FABP1 or FABP7 or FABP5 or SLC27A4 or FABP6 or FABP4 or FABP12 or FABP9 Closed in the default model.

1598. MAR00325
   ATP [cytosol] + cis-cetoleic acid [cytosol] + H2O [cytosol] -> ADP [cytosol] + cis-cetoleic acid [extracellular] + H+ [cytosol] + Pi [cytosol]
   Genes: ABCA1

1599. MAR00318
   cis-erucic acid [extracellular] -> cis-erucic acid [cytosol]
   Genes: SLC27A6 or FABP3 or SLC27A1 or CD36 or SLC27A3 or FABP2 or FABP1 or FABP7 or FABP5 or SLC27A4 or FABP6 or FABP4 or FABP12 or FABP9

1600. MAR00321
   ATP [cytosol] + cis-erucic acid [cytosol] + H2O [cytosol] -> ADP [cytosol] + cis-erucic acid [extracellular] + H+ [cytosol] + Pi [cytosol]
   Genes: ABCA1 Closed in the default model.

1601. MAR00292
   cis-gondoic acid [extracellular] -> cis-gondoic acid [cytosol]
   Genes: SLC27A6 or FABP3 or SLC27A1 or CD36 or SLC27A3 or FABP2 or FABP1 or FABP7 or FABP5 or SLC27A4 or FABP6 or FABP4 or FABP12 or FABP9

1602. MAR00295
   ATP [cytosol] + cis-gondoic acid [cytosol] + H2O [cytosol] -> ADP [cytosol] + cis-gondoic acid [extracellular] + H+ [cytosol] + Pi [cytosol]
   Genes: ABCA1 Closed in the default model.

1603. Transport of 11-Cis-Eicosenoate, Active (MAR11577)
   ATP [cytosol] + cis-gondoic acid [extracellular] + H2O [cytosol] -> ADP [cytosol] + cis-gondoic acid [cytosol] + H+ [cytosol] + Pi [cytosol]
   Genes: SLC27A5 or SLC27A6 or SLC27A1 or SLC27A2 or SLC27A3 or SLC27A4
   Evidence: PMID 16868315, 17901542, 16357361, 17495600 Closed in the default model.

1604. MAR00258
   cis-vaccenic acid [extracellular] -> cis-vaccenic acid [cytosol]
   Genes: SLC27A6 or FABP3 or SLC27A1 or CD36 or SLC27A3 or FABP2 or FABP1 or FABP7 or FABP5 or SLC27A4 or FABP6 or FABP4 or FABP12 or FABP9 Closed in the default model.

1605. MAR00261
   ATP [cytosol] + cis-vaccenic acid [cytosol] + H2O [cytosol] -> ADP [cytosol] + cis-vaccenic acid [extracellular] + H+ [cytosol] + Pi [cytosol]
   Genes: ABCA1

1606. MAR00376
   DHA [extracellular] -> DHA [cytosol]
   Genes: SLC27A6 or FABP3 or SLC27A1 or CD36 or SLC27A3 or FABP2 or FABP1 or FABP7 or FABP5 or SLC27A4 or FABP6 or FABP4 or FABP12 or FABP9

1607. MAR00379
   ATP [cytosol] + DHA [cytosol] + H2O [cytosol] -> ADP [cytosol] + DHA [extracellular] + H+ [cytosol] + Pi [cytosol]
   Genes: ABCA1 Closed in the default model.

1608. MAR08945, EC 6.2.1.-
   DHA [extracellular] + Na+ [extracellular] -> DHA [cytosol] + Na+ [cytosol]
   Genes: SLC27A6 or SLC27A1 or SLC27A3 or SLC27A4
   MetaNetX MNXR99458 Closed in the default model.

1609. MAR00364
   DPA [extracellular] -> DPA [cytosol]
   Genes: SLC27A6 or FABP3 or SLC27A1 or CD36 or SLC27A3 or FABP2 or FABP1 or FABP7 or FABP5 or SLC27A4 or FABP6 or FABP4 or FABP12 or FABP9

1610. MAR00367
   ATP [cytosol] + DPA [cytosol] + H2O [cytosol] -> ADP [cytosol] + DPA [extracellular] + H+ [cytosol] + Pi [cytosol]
   Genes: ABCA1 Closed in the default model.

1611. MAR00282
   eicosanoate [extracellular] -> eicosanoate [cytosol]
   Genes: SLC27A6 or FABP3 or SLC27A1 or CD36 or SLC27A3 or FABP2 or FABP1 or FABP7 or FABP5 or SLC27A4 or FABP6 or FABP4 or FABP12 or FABP9 Closed in the default model.

1612. MAR00287
   ATP [cytosol] + eicosanoate [cytosol] + H2O [cytosol] -> ADP [cytosol] + eicosanoate [extracellular] + H+ [cytosol] + Pi [cytosol]
   Genes: ABCA1

1613. MAR08942, EC 6.2.1.-
   eicosanoate [extracellular] + Na+ [extracellular] -> eicosanoate [cytosol] + Na+ [cytosol]
   Genes: SLC27A6 or SLC27A1 or SLC27A3 or SLC27A4
   MetaNetX MNXR99455 Closed in the default model.

1614. Uptake of Arachidate (MAR07807)
   ATP [cytosol] + CoA [cytosol] + eicosanoate [extracellular] -> AMP [cytosol] + eicosanoyl-CoA [cytosol] + PPi [cytosol]
   Evidence: PMID 10518211, 20086080, 12856180, 26635907
   Rhea 46209, 46208; MetaNetX MNXR95919 Closed in the default model.

1615. Fatty Acid Intracellular Transport (MAR00075)
   eicosanoyl-CoA [cytosol] <-> eicosanoyl-CoA [peroxisome]
   MetaNetX MNXR95914

1616. MAR00266
   elaidate [extracellular] -> elaidate [cytosol]
   Genes: SLC27A6 or FABP3 or SLC27A1 or CD36 or SLC27A3 or FABP2 or FABP1 or FABP7 or FABP5 or SLC27A4 or FABP6 or FABP4 or FABP12 or FABP9
   Evidence: PMID 12856180, 12883891, 11023036, 1554704, 18021224, 4553030, 793184, 8725559, 8781017, 12739169
   MetaNetX MNXR97915

1617. MAR00269
   ATP [cytosol] + elaidate [cytosol] + H2O [cytosol] -> ADP [cytosol] + elaidate [extracellular] + H+ [cytosol] + Pi [cytosol]
   Genes: ABCA1
   Evidence: PMID 16858612
   MetaNetX MNXR105491 Closed in the default model.

1618. MAR00360
   EPA [extracellular] -> EPA [cytosol]
   Genes: SLC27A6 or FABP3 or SLC27A1 or CD36 or SLC27A3 or FABP2 or FABP1 or FABP7 or FABP5 or SLC27A4 or FABP6 or FABP4 or FABP12 or FABP9

1619. MAR00363
   ATP [cytosol] + EPA [cytosol] + H2O [cytosol] -> ADP [cytosol] + EPA [extracellular] + H+ [cytosol] + Pi [cytosol]
   Genes: ABCA1 Closed in the default model.

1620. MAR02575
   EPA [cytosol] <-> EPA [peroxisome]

1621. MAR02564
   EPA [cytosol] <-> EPA [nucleus]

1622. MAR02585, EC 1.14.99.1
   EPA + H+ + NADPH + O2 -> (18R)-HEPE + H2O + NADP+  (cytosol)
   Genes: PTGS2 or PTGS1

1623. Transport (ATP-Dependent) into Extracellular Space (MAR11792), EC 3.6.3.44
   (18R)-HEPE [cytosol] + ATP [cytosol] + H2O [cytosol] -> ADP [cytosol] + H+ [cytosol] + Pi [cytosol] + (18R)-HEPE [extracellular]
   Genes: ABCC1 or ABCC4
   Evidence: PMID 18353444, 23945567

1624. MAR02569
   EPA [cytosol] <-> EPA [endoplasmic reticulum]

1625. MAR00308
   henicosanoic acid [extracellular] -> henicosanoic acid [cytosol]
   Genes: SLC27A6 or FABP3 or SLC27A1 or CD36 or SLC27A3 or FABP2 or FABP1 or FABP7 or FABP5 or SLC27A4 or FABP6 or FABP4 or FABP12 or FABP9

1626. MAR00311
   ATP [cytosol] + H2O [cytosol] + henicosanoic acid [cytosol] -> ADP [cytosol] + H+ [cytosol] + henicosanoic acid [extracellular] + Pi [cytosol]
   Genes: ABCA1 Closed in the default model.

1627. MAR00187
   lauric acid [extracellular] -> lauric acid [cytosol]
   Genes: SLC27A6 or FABP3 or SLC27A1 or CD36 or SLC27A3 or FABP2 or FABP1 or FABP7 or FABP5 or SLC27A4 or FABP6 or FABP4 or FABP12 or FABP9
   Evidence: PMID 12856180, 12883891, 11023036, 1554704, 18021224, 4553030, 793184, 8725559, 8781017, 12739169
   MetaNetX MNXR97211 Closed in the default model.

1628. MAR00190
   ATP [cytosol] + H2O [cytosol] + lauric acid [cytosol] -> ADP [cytosol] + H+ [cytosol] + lauric acid [extracellular] + Pi [cytosol]
   Genes: CA12 or CA2 or CA9 or CA14 or CA6 or CA1 or NAE1 or CA3 or ABCA1 or AP1G1 or CA4 or CA7 or CA5B or CA5A or CA8 or CA13
   Evidence: PMID 16858612
   MetaNetX MNXR105499

1629. MAR00330
   lignocerate [extracellular] -> lignocerate [cytosol]
   Genes: SLC27A6 or FABP3 or SLC27A1 or CD36 or SLC27A3 or FABP2 or FABP1 or FABP7 or FABP5 or SLC27A4 or FABP6 or FABP4 or FABP12 or FABP9
   Evidence: PMID 12856180, 12883891, 11023036, 1554704, 18021224, 4553030, 793184, 8725559, 8781017, 12739169
   MetaNetX MNXR101065 Closed in the default model.

1630. MAR00335
   ATP [cytosol] + H2O [cytosol] + lignocerate [cytosol] -> ADP [cytosol] + H+ [cytosol] + lignocerate [extracellular] + Pi [cytosol]
   Genes: ABCA1
   Evidence: PMID 16858612
   MetaNetX MNXR105494 Closed in the default model.

1631. MAR08946, EC 6.2.1.-
   lignocerate [extracellular] + Na+ [extracellular] -> lignocerate [cytosol] + Na+ [cytosol]
   Genes: SLC27A6 or SLC27A1 or SLC27A3 or SLC27A4
   MetaNetX MNXR99459 Closed in the default model.

1632. Lignocerate Transport by FATP (MAR09894)
   ATP [cytosol] + CoA [cytosol] + lignocerate [extracellular] -> AMP [cytosol] + PPi [cytosol] + tetracosanoyl-CoA [cytosol]
   Genes: SLC27A1 or SLC27A2

1633. MAR03019
   tetracosanoyl-CoA [cytosol] <-> tetracosanoyl-CoA [peroxisome]
   Genes: ABCD1

1634. Transport of Lignocericyl Coenzyme A from Cytosol to Peroxisome. (MAR06596)
   ATP [cytosol] + H2O [cytosol] + tetracosanoyl-CoA [cytosol] -> ADP [cytosol] + H+ [cytosol] + Pi [cytosol] + tetracosanoyl-CoA [peroxisome]
   Genes: ABCD1 and ABCD2
   Evidence: PMID 17039367, 11248239, 18854420
   MetaNetX MNXR101061

1635. MAR00396
   linoleate [extracellular] -> linoleate [cytosol]
   Genes: SLC27A6 or FABP3 or SLC27A1 or CD36 or SLC27A3 or FABP2 or FABP1 or FABP7 or FABP5 or SLC27A4 or FABP6 or FABP4 or FABP12 or FABP9
   Evidence: PMID 12883891, 12856180, 11023036, 1554704, 18021224, 4553030, 793184, 8725559, 8781017, 12739169
   MetaNetX MNXR101107

1636. MAR00399
   ATP [cytosol] + H2O [cytosol] + linoleate [cytosol] -> ADP [cytosol] + H+ [cytosol] + linoleate [extracellular] + Pi [cytosol]
   Genes: ABCA1
   Evidence: PMID 16858612
   MetaNetX MNXR105490 Closed in the default model.

1637. Uptake of Linoleic Acid (MAR07152)
   ATP [cytosol] + CoA [cytosol] + linoleate [extracellular] -> AMP [cytosol] + linoleoyl-CoA [cytosol] + PPi [cytosol]
   Genes: SLC27A4
   Evidence: PMID 10518211, 20086080, 12856180, 26635907
   MetaNetX MNXR101075

1638. MAR03013
   ATP [cytosol] + H2O [cytosol] + linoleoyl-CoA [cytosol] -> ADP [cytosol] + H+ [cytosol] + linoleoyl-CoA [peroxisome] + Pi [cytosol]
   Genes: IDH3G or PDZD4 or ABCD1 or SLC6A8 or PNCK or DUSP9 or SSR4 or SRPK3 or BCAP31 or PLXNB3 or L1CAM
   Evidence: PMID 18619829
   MetaNetX MNXR106314

1639. Transport Reaction (MAR02331), EC 2.3.1.15
   linoleoyl-CoA [cytosol] <-> linoleoyl-CoA [endoplasmic reticulum]
   Evidence: PMID 17466261
   MetaNetX MNXR105455

1640. MAR00236
   margaric acid [extracellular] -> margaric acid [cytosol]
   Genes: SLC27A6 or FABP3 or SLC27A1 or CD36 or SLC27A3 or FABP2 or FABP1 or FABP7 or FABP5 or SLC27A4 or FABP6 or FABP4 or FABP12 or FABP9

1641. MAR00239
   ATP [cytosol] + H2O [cytosol] + margaric acid [cytosol] -> ADP [cytosol] + H+ [cytosol] + margaric acid [extracellular] + Pi [cytosol]
   Genes: ABCA1 Closed in the default model.

1642. MAR00304
   mead acid [extracellular] -> mead acid [cytosol]
   Genes: SLC27A6 or FABP3 or SLC27A1 or CD36 or SLC27A3 or FABP2 or FABP1 or FABP7 or FABP5 or SLC27A4 or FABP6 or FABP4 or FABP12 or FABP9 Closed in the default model.

1643. MAR00307
   ATP [cytosol] + H2O [cytosol] + mead acid [cytosol] -> ADP [cytosol] + H+ [cytosol] + mead acid [extracellular] + Pi [cytosol]
   Genes: ABCA1

1644. MAR00195
   myristic acid [extracellular] -> myristic acid [cytosol]
   Genes: SLC27A6 or FABP3 or SLC27A1 or CD36 or SLC27A3 or FABP2 or FABP1 or FABP7 or FABP5 or SLC27A4 or FABP6 or FABP4 or FABP12 or FABP9
   Evidence: PMID 12856180, 12883891, 11023036, 1554704, 18021224, 4553030, 793184, 8725559, 8781017, 12739169 Closed in the default model.

1645. MAR00198
   ATP [cytosol] + H2O [cytosol] + myristic acid [cytosol] -> ADP [cytosol] + H+ [cytosol] + myristic acid [extracellular] + Pi [cytosol]
   Genes: ABCA1
   Evidence: PMID 16858612
   MetaNetX MNXR105500 Closed in the default model.

1646. Uptake of Hexadecanoate (MAR08996)
   ATP [cytosol] + CoA [cytosol] + myristic acid [extracellular] -> AMP [cytosol] + myristoyl-CoA [cytosol] + PPi [cytosol]
   Evidence: PMID 10518211, 20086080, 12856180, 26635907
   MetaNetX MNXR104970

1647. MAR00017
   SMCFA-blood-pool -> 0.125 butyrate + 0.125 decanoic acid + 0.125 heptylic acid + 0.125 hexanoic acid + 0.125 nonanoic acid + 0.125 octanoic acid + 0.125 undecylic acid + 0.125 valeric acid  (extracellular) Closed in the default model.

1648. MAR00179
   decanoic acid [extracellular] <-> decanoic acid [cytosol]
   Genes: SLC27A6 or FABP3 or SLC27A1 or CD36 or SLC27A3 or FABP2 or FABP1 or FABP7 or FABP5 or SLC27A4 or FABP6 or FABP4 or FABP12 or FABP9
   Evidence: PMID 12856180, 12883891, 11023036, 1554704, 18021224, 4553030, 793184, 8725559, 8781017, 12739169

1649. ATP-Binding Cassette (ABC) Tcdb:3.A.1.211.1 (MAR02386), EC 1.3.1.27
   ATP [cytosol] + decanoic acid [cytosol] + H2O [cytosol] -> ADP [cytosol] + decanoic acid [extracellular] + H+ [cytosol] + Pi [cytosol]
   Genes: ABCA1
   Evidence: PMID 16858612
   MetaNetX MNXR105498 Closed in the default model.

1650. MAR00170
   heptylic acid [extracellular] -> heptylic acid [cytosol]
   Genes: SLC27A6 or FABP3 or SLC27A1 or CD36 or SLC27A3 or FABP2 or FABP1 or FABP7 or FABP5 or SLC27A4 or FABP6 or FABP4 or FABP12 or FABP9 Closed in the default model.

1651. MAR00167
   hexanoic acid [extracellular] <-> hexanoic acid [cytosol]
   Genes: SLC27A6 or FABP3 or SLC27A1 or CD36 or SLC27A3 or FABP2 or FABP1 or FABP7 or FABP5 or SLC27A4 or FABP6 or FABP4 or FABP12 or FABP9

1652. MAR00176
   nonanoic acid [extracellular] <-> nonanoic acid [cytosol]
   Genes: SLC27A6 or FABP3 or SLC27A1 or CD36 or SLC27A3 or FABP2 or FABP1 or FABP7 or FABP5 or SLC27A4 or FABP6 or FABP4 or FABP12 or FABP9

1653. MAR00173
   octanoic acid [extracellular] <-> octanoic acid [cytosol]
   Genes: SLC27A6 or FABP3 or SLC27A1 or CD36 or SLC27A3 or FABP2 or FABP1 or FABP7 or FABP5 or SLC27A4 or FABP6 or FABP4 or FABP12 or FABP9

1654. MAR00183
   undecylic acid [extracellular] -> undecylic acid [cytosol]
   Genes: SLC27A6 or FABP3 or SLC27A1 or CD36 or SLC27A3 or FABP2 or FABP1 or FABP7 or FABP5 or SLC27A4 or FABP6 or FABP4 or FABP12 or FABP9 Closed in the default model.

1655. MAR00164
   valeric acid [extracellular] <-> valeric acid [cytosol]
   Genes: SLC27A6 or FABP3 or SLC27A1 or CD36 or SLC27A3 or FABP2 or FABP1 or FABP7 or FABP5 or SLC27A4 or FABP6 or FABP4 or FABP12 or FABP9

1656. MAR00440
   phytanic acid [extracellular] -> phytanic acid [cytosol]

1657. MAR03478
   phytanic acid [cytosol] -> phytanic acid [peroxisome]

1658. MAR00470
   ATP [cytosol] + bile-PC pool [cytosol] + H2O [cytosol] -> ADP [cytosol] + bile-PC pool [extracellular] + H+ [cytosol] + Pi [cytosol]
   Genes: ABCB4
   Evidence: PMID 12663868, 16622704, 17404808
   MetaNetX MNXR102419

1659. MAR00770
   glucosylceramide pool [cytosol] <-> glucosylceramide pool [extracellular]
   Genes: GLTP

1660. Endocytosis of Glucosylceramide (MAR12055)
   ATP [Golgi apparatus] + glucosylceramide pool [extracellular] + H2O [Golgi apparatus] -> ADP [Golgi apparatus] + glucosylceramide pool [Golgi apparatus] + H+ [Golgi apparatus] + Pi [Golgi apparatus] Closed in the default model.

1661. MAR08146
   glucosylceramide pool [cytosol] <-> glucosylceramide pool [Golgi apparatus]
   Genes: CERT1
   MetaNetX MNXR96646

1662. Vesicle Transport of Glucosylceramide from Golgi to Extracellular (MAR12054)
   glucosylceramide pool [Golgi apparatus] -> glucosylceramide pool [extracellular]

1663. Endocytosis of Glucosylceramide (MAR12056)
   ATP [lysosome] + glucosylceramide pool [extracellular] + H2O [lysosome] -> ADP [lysosome] + glucosylceramide pool [lysosome] + H+ [lysosome] + Pi [lysosome] Closed in the default model.

1664. MAR00769
   glucosylceramide pool [cytosol] <-> glucosylceramide pool [lysosome]

1665. MAR00782
   sphingosine-1-phosphate [cytosol] <-> sphingosine-1-phosphate [extracellular]
   MetaNetX MNXR100152

1666. MAR03858
   D-lactate [extracellular] + H+ [extracellular] -> D-lactate [cytosol] + H+ [cytosol]
   Genes: SLC16A8 or SLC16A6 or SLC16A7 or SLC16A3 or SLC16A1 or SLC16A4 or SLC16A5

1667. MAR08513
   D-lactate [cytosol] + H+ [cytosol] <-> D-lactate [mitochondria] + H+ [mitochondria]
   Genes: SLC16A1
   MetaNetX MNXR97503

1668. MAR03959
   O2- [cytosol] -> O2- [extracellular]
   MetaNetX MNXR102089 Closed in the default model.

1669. MAR03964
   ATP + H2O -> ADP + H+ + Pi  (cytosol)
   Rhea 13066, 13065; KEGG R00086 Closed in the default model.

1670. MAR04062
   pyridoxal [cytosol] <-> pyridoxal [extracellular]
   Evidence: PMID 14977409, 4469603
   Rhea 28465, 28462; MetaNetX MNXR103370

1671. MAR04063
   pyridoxal-phosphate [cytosol] <-> pyridoxal-phosphate [extracellular]
   Evidence: PMID 14977409
   MetaNetX MNXR103359

1672. MAR04249
   xanthurenate [cytosol] <-> xanthurenate [extracellular]
   Evidence: PMID 18124509, 6027578
   MetaNetX MNXR105432

1673. MAR04432
   methylimidazoleacetic acid [cytosol] <-> methylimidazoleacetic acid [extracellular]
   MetaNetX MNXR94920

1674. MAR04847
   adenine [cytosol] <-> adenine [extracellular]
   Genes: SLC29A2
   Evidence: PMID 12838422, 168203, 3728675, 8438778, 12006583, 14747464, 16595656, 17187757, 17279066, 6778226, 7479738, 7419607, 1260500
   MetaNetX MNXR95445

1675. MAR04848
   hypoxanthine [cytosol] <-> hypoxanthine [extracellular]
   Genes: SLC29A2
   Evidence: PMID 12838422, 168203, 3728675, 8438778, 12006583, 14747464, 16595656, 17187757, 17279066, 6778226, 7479738, 7419607, 1260500
   MetaNetX MNXR100749

1676. MAR04873
   NH3 [cytosol] -> NH3 [extracellular]
   Genes: RHAG
   Evidence: PMID 3888072
   MetaNetX MNXR101951 Closed in the default model.

1677. MAR04882
   uracil [cytosol] <-> uracil [extracellular]
   Genes: SLC29A2
   Evidence: PMID 12838422, 168203, 3728675, 8438778, 12006583, 14747464, 16595656, 17187757, 17279066, 6778226, 7479738, 7419607, 1260500
   Rhea 27320, 27318; MetaNetX MNXR105147

1678. MAR04885
   H2O [cytosol] -> H2O [extracellular]
   Genes: AQP6 or SLC5A1 or AQP8 or AQP10 or AQP5 or AQP7 or AQP3 or AQP2 or AQP4 or AQP1 or AQP7B
   Evidence: PMID 3888072, 4684694
   Rhea 29670, 29667; MetaNetX MNXR98641 Closed in the default model.

1679. MAR04896
   O2 [cytosol] -> O2 [extracellular]
   MetaNetX MNXR102090 Closed in the default model.

1680. MAR04910
   3 Na+ [extracellular] + Pi [extracellular] -> 3 Na+ [cytosol] + Pi [cytosol]
   Genes: SLC17A2 or SLC17A3 or SLC17A1 or SLC34A1 or SLC17A4 or SLC34A2
   Evidence: PMID 12750889, 12759754, 12806205, 12811560
   MetaNetX MNXR102874 Closed in the default model.

1681. MAR04911
   3 Na+ [extracellular] + 2 Pi [extracellular] -> 3 Na+ [cytosol] + 2 Pi [cytosol]
   Genes: SLC20A1 or SLC20A2
   MetaNetX MNXR102875

1682. MAR04912
   2 Na+ [extracellular] + Pi [extracellular] -> 2 Na+ [cytosol] + Pi [cytosol]
   Genes: SLC20A1 or SLC20A2 or SLC34A3
   MetaNetX MNXR102876

1683. MAR04919
   CO2 [cytosol] <-> CO2 [extracellular]
   Evidence: PMID 3888072, 911815
   MetaNetX MNXR96810

1684. MAR04938
   3 Na+ [extracellular] + succinate [extracellular] -> 3 Na+ [cytosol] + succinate [cytosol]
   Genes: SLC13A3
   Evidence: PMID 12739168, 12915942
   MetaNetX MNXR104625

1685. MAR04939
   2 Na+ [extracellular] + succinate [extracellular] -> 2 Na+ [cytosol] + succinate [cytosol]
   Genes: SLC13A2
   MetaNetX MNXR104624 Closed in the default model.

1686. MAR04947
   UTP [cytosol] <-> UTP [extracellular]
   Evidence: PMID 179827, 9305892
   MetaNetX MNXR105176

1687. MAR04948
   acetaldehyde [cytosol] <-> acetaldehyde [extracellular]
   MetaNetX MNXR95212

1688. MAR04949
   urea [cytosol] -> urea [extracellular]
   Genes: AQP9 or SLC14A2 or SLC14A1
   Evidence: PMID 10505683, 10747366, 11546670, 12571750, 12856182, 8514890, 9124577
   Rhea 32802, 32799; MetaNetX MNXR105156 Closed in the default model.

1689. MAR08861
   H2O [cytosol] + urea [cytosol] <-> H2O [extracellular] + urea [extracellular]
   Genes: SLC14A2 or SLC14A1
   MetaNetX MNXR105156

1690. MAR04969
   nicotinamide [cytosol] <-> nicotinamide [extracellular]
   Evidence: PMID 17928533
   MetaNetX MNXR101918

1691. MAR04980
   thymine [cytosol] -> thymine [extracellular]
   Genes: SLC29A2
   Evidence: PMID 12838422, 168203, 3728675, 8438778, 12006583, 14747464, 16595656, 17187757, 17279066, 6778226, 7479738, 7419607, 1260500
   MetaNetX MNXR104853 Closed in the default model.

1692. MAR04985
   guanine [cytosol] -> guanine [extracellular]
   Genes: SLC29A2
   Evidence: PMID 12838422, 168203, 3728675, 8438778, 12006583, 14747464, 16595656, 17187757, 17279066, 6778226, 7479738, 7419607, 1260500
   MetaNetX MNXR100465 Closed in the default model.

1693. MAR04990
   H2S [cytosol] <-> H2S [extracellular]
   MetaNetX MNXR105404

1694. MAR04993
   pyridoxine [cytosol] <-> pyridoxine [extracellular]
   Evidence: PMID 14977409
   Rhea 28473, 28470; MetaNetX MNXR103364

1695. MAR04994
   spermidine [cytosol] <-> spermidine [extracellular]
   Genes: SLC22A1
   Evidence: PMID 1526979
   Rhea 35042, 35039; MetaNetX MNXR104495

1696. MAR04996
   glucosamine [extracellular] -> glucosamine [cytosol]
   Genes: SLC2A1 or SLC2A2 or SLC2A4
   Evidence: PMID 12750891
   MetaNetX MNXR100035

1697. MAR05000
   ethanol [cytosol] <-> ethanol [extracellular]
   Rhea 35270, 35267; MetaNetX MNXR97980

1698. MAR05002
   ribitol [cytosol] <-> ribitol [extracellular]
   Evidence: PMID 15234337
   MetaNetX MNXR103438

1699. MAR05005
   bilirubin [extracellular] + Na+ [extracellular] -> bilirubin [cytosol] + Na+ [cytosol]
   Genes: CP
   Evidence: PMID 11023036, 1554704, 18021224, 4553030, 8725559
   MetaNetX MNXR105407 Closed in the default model.

1700. MAR05009
   NO [cytosol] <-> NO [extracellular]
   MetaNetX MNXR101998

1701. MAR05010
   pyridoxamine [cytosol] <-> pyridoxamine [extracellular]
   Evidence: PMID 14977409
   Rhea 28469, 28466; MetaNetX MNXR103358

1702. MAR05011
   methylglyoxal [cytosol] <-> methylglyoxal [extracellular]
   MetaNetX MNXR101755

1703. MAR05020
   D-3-amino-isobutanoate [cytosol] -> D-3-amino-isobutanoate [extracellular]

1704. MAR05023
   NH4+ [cytosol] -> NH4+ [extracellular]
   Genes: RHAG
   Rhea 28750, 28747; MetaNetX MNXR101951 Closed in the default model.

1705. MAR05198
   albumin [cytosol] -> albumin [extracellular]
   Evidence: PMID 15843442, 2396980, 3578517, 9160046 Closed in the default model.

1706. MAR05197
   albumin [extracellular] -> albumin [lysosome]
   Evidence: PMID 15843442, 2396980, 3578517, 9160046 Closed in the default model.

1707. MAR05200
   antichymotrypsin [cytosol] -> antichymotrypsin [extracellular] Closed in the default model.

1708. MAR05199
   antichymotrypsin [extracellular] -> antichymotrypsin [lysosome] Closed in the default model.

1709. MAR05202
   antitrypsin [cytosol] <-> antitrypsin [extracellular]
   Evidence: PMID 12023832, 15843442, 2396980, 3578517, 7544533, 9160046

1710. MAR05201
   antitrypsin [extracellular] -> antitrypsin [lysosome]
   Evidence: PMID 12023832, 15843442, 2396980, 3578517, 7544533, 9160046 Closed in the default model.

1711. MAR05206
   apoA1 [cytosol] <-> apoA1 [extracellular]
   Evidence: PMID 15976321, 16680030
   MetaNetX MNXR105391

1712. MAR05204
   apoA1 [extracellular] -> apoA1 [lysosome]
   Evidence: PMID 12006608 Closed in the default model.

1713. MAR05213
   fibrinogen [cytosol] -> fibrinogen [extracellular]
   Evidence: PMID 10766195, 11460506, 18676163, 2695254 Closed in the default model.

1714. MAR05212
   fibrinogen [extracellular] -> fibrinogen [lysosome]
   Evidence: PMID 10766195, 11460506, 18676163, 2695254 Closed in the default model.

1715. MAR05215
   haptoglobin [cytosol] -> haptoglobin [extracellular] Closed in the default model.

1716. MAR05214
   haptoglobin [extracellular] -> haptoglobin [lysosome] Closed in the default model.

1717. MAR05216
   plasminogen [cytosol] -> plasminogen [extracellular] Closed in the default model.

1718. MAR05217
   plasminogen [extracellular] -> plasminogen [lysosome] Closed in the default model.

1719. MAR05219
   prothrombin [cytosol] -> prothrombin [extracellular] Closed in the default model.

1720. MAR05218
   prothrombin [extracellular] -> prothrombin [lysosome] Closed in the default model.

1721. MAR05221
   MAM00186c [cytosol] <-> MAM00186s [extracellular]

1722. MAR05220
   MAM00186s [extracellular] -> MAM00186l [lysosome] Closed in the default model.

1723. MAR05231
   LPL [cytosol] -> LPL [extracellular] Closed in the default model.

1724. MAR05232
   HDL remnant [extracellular] -> HDL remnant [lysosome] Closed in the default model.

1725. MAR05236
   HDL [endoplasmic reticulum] -> HDL [extracellular] Closed in the default model.

1726. MAR05237
   LDL remnant [extracellular] -> LDL remnant [lysosome]

1727. MAR05240
   LDL [endoplasmic reticulum] -> LDL [extracellular] Closed in the default model.

1728. MAR05246
   chylomicron remnant [extracellular] -> chylomicron remnant [lysosome]
   Genes: LDLR

1729. MAR05295, EC 3.6.3.9
   ATP [cytosol] + H2O [cytosol] + K+ [extracellular] + Na+ [cytosol] -> ADP [cytosol] + H+ [cytosol] + K+ [cytosol] + Na+ [extracellular] + Pi [cytosol]
   Genes: (ATP1B4 and FXYD2 and ATP1A1) or (ATP1A2 and ATP1B2 and FXYD2) or (ATP1A2 and ATP1B3 and FXYD2) or (ATP1B4 and ATP1A3 and FXYD2) or (ATP1A3 and FXYD2 and ATP1B1) or (ATP1A3 and ATP1B2 and FXYD2) or (ATP1B3 and ATP1A3 and FXYD2) or (ATP1B4 and ATP1A4 and FXYD2) or (ATP1A4 and FXYD2 and ATP1B1) or (ATP1B2 and ATP1A4 and FXYD2) or (ATP1B3 and ATP1A4 and FXYD2) or (FXYD2 and ATP1B1 and ATP1A1) or (ATP1B2 and FXYD2 and ATP1A1) or (ATP1B3 and FXYD2 and ATP1A1) or (ATP1A2 and ATP1B4 and FXYD2) or (ATP1A2 and FXYD2 and ATP1B1)
   Evidence: PMID 2835623, 6258180

1730. MAR05296
   methanol [cytosol] <-> methanol [extracellular]
   Rhea 34874, 34871; MetaNetX MNXR101464

1731. MAR05303
   ATP [cytosol] <-> ATP [extracellular]
   Evidence: PMID 10913128, 11147574, 11557556, 12269403, 14613890, 15210701, 15958381, 17124168, 179827, 18697206, 3031070, 3244197, 9305892
   MetaNetX MNXR96140

1732. MAR05413
   H+ [extracellular] + Pi [extracellular] -> H+ [cytosol] + Pi [cytosol]
   Genes: SLC20A1 or SLC20A2
   Rhea 29941, 29939; MetaNetX MNXR102872

1733. MAR05429
   ATP [cytosol] + H2O [cytosol] + 2 K+ [extracellular] + 3 Na+ [cytosol] -> ADP [cytosol] + H+ [cytosol] + 2 K+ [cytosol] + 3 Na+ [extracellular] + Pi [cytosol]
   Genes: (ATP1B4 and FXYD2 and ATP1A1) or (ATP1A2 and ATP1B2 and FXYD2) or (ATP1A2 and ATP1B3 and FXYD2) or (ATP1B4 and ATP1A3 and FXYD2) or (ATP1A3 and FXYD2 and ATP1B1) or (ATP1A3 and ATP1B2 and FXYD2) or (ATP1B3 and ATP1A3 and FXYD2) or (ATP1B4 and ATP1A4 and FXYD2) or (ATP1A4 and FXYD2 and ATP1B1) or (ATP1B2 and ATP1A4 and FXYD2) or (ATP1B3 and ATP1A4 and FXYD2) or (FXYD2 and ATP1B1 and ATP1A1) or (ATP1B2 and FXYD2 and ATP1A1) or (ATP1B3 and FXYD2 and ATP1A1) or (ATP1A2 and ATP1B4 and FXYD2) or (ATP1A2 and FXYD2 and ATP1B1)
   MetaNetX MNXR102073

1734. MAR05430
   H+ [cytosol] + Na+ [extracellular] -> H+ [extracellular] + Na+ [cytosol]
   Genes: SLC9A3 or SLC9A1 or SLC9A2 or SLC9A5 or SLC9A4 or SLC9A9
   MetaNetX MNXR101803 Closed in the default model.

1735. MAR05433
   K+ [cytosol] -> K+ [extracellular]
   Genes: (ABCC8 and KCNJ8) or (ABCC9 and KCNJ8) or (ABCC8 and KCNJ11) or (ABCC9 and KCNJ11)
   MetaNetX MNXR100950 Closed in the default model.

1736. MAR05435
   2 Na+ [extracellular] + taurolithocholate [extracellular] -> 2 Na+ [cytosol] + taurolithocholate [cytosol]
   Genes: SLC10A1 or SLC10A2
   Evidence: PMID 11076396, 11819755, 17404808, 6384004
   MetaNetX MNXR105481

1737. MAR05436
   glycolithocholate [extracellular] + 2 Na+ [extracellular] -> glycolithocholate [cytosol] + 2 Na+ [cytosol]
   Genes: SLC10A1 or SLC10A2
   Evidence: PMID 11076396, 11819755, 17404808, 6384004
   MetaNetX MNXR105482

1738. MAR05437
   2 Na+ [extracellular] + tauroursodeoxycholate [extracellular] -> 2 Na+ [cytosol] + tauroursodeoxycholate [cytosol]
   Genes: SLC10A1 or SLC10A2
   Evidence: PMID 11076396, 11819755, 17404808, 6384004
   MetaNetX MNXR105483

1739. MAR05438
   glycoursodeoxycholate [extracellular] + 2 Na+ [extracellular] -> glycoursodeoxycholate [cytosol] + 2 Na+ [cytosol]
   Genes: SLC10A1 or SLC10A2
   Evidence: PMID 11076396, 11819755, 17404808, 6384004
   MetaNetX MNXR105484

1740. MAR05440
   bilirubin [extracellular] -> bilirubin [cytosol]
   Evidence: PMID 12883891, 12856180, 11023036, 1554704, 18021224, 4553030, 793184, 8725559, 8781017, 12739169
   MetaNetX MNXR96262 Closed in the default model.

1741. MAR05993
   citrate [extracellular] + H+ [extracellular] -> citrate [cytosol] + H+ [cytosol]
   Rhea 32125, 32123; MetaNetX MNXR96746 Closed in the default model.

1742. MAR05994
   citrate [extracellular] + Na+ [extracellular] -> citrate [cytosol] + Na+ [cytosol]
   Genes: SLC13A2 or SLC13A5
   MetaNetX MNXR96748 Closed in the default model.

1743. MAR05995
   citrate [extracellular] + 2 Na+ [extracellular] -> citrate [cytosol] + 2 Na+ [cytosol]
   Genes: SLC13A2
   MetaNetX MNXR96749 Closed in the default model.

1744. MAR05996
   citrate [extracellular] + 3 Na+ [extracellular] -> citrate [cytosol] + 3 Na+ [cytosol]
   Genes: SLC7A6 or SLC13A3
   Evidence: PMID 12739168, 12915942

1745. MAR05997
   citrate [extracellular] + 4 Na+ [extracellular] -> citrate [cytosol] + 4 Na+ [cytosol]
   Genes: SLC13A5
   Evidence: PMID 12915942
   MetaNetX MNXR96751 Closed in the default model.

1746. MAR06057
   Na+ [extracellular] + Pi [extracellular] -> Na+ [cytosol] + Pi [cytosol]
   Genes: SLC17A1
   Evidence: PMID 12811560
   MetaNetX MNXR102849 Closed in the default model.

1747. MAR06247
   prostaglandin F2alpha [extracellular] -> prostaglandin F2alpha [cytosol]
   Genes: SLC22A2 or SLC22A3 or SLCO2A1 or SLC22A1
   Evidence: PMID 12883891, 12856180, 11023036, 1554704, 18021224, 4553030, 793184, 8725559, 8781017, 12739169
   Rhea 50989, 50988 Closed in the default model.

1748. MAR06252
   20-hydroxy-arachidonate [cytosol] -> 20-hydroxy-arachidonate [extracellular]
   Evidence: PMID 12883891, 12856180, 11023036, 1554704, 18021224, 4553030, 793184, 8725559, 8781017, 12739169
   MetaNetX MNXR106235 Closed in the default model.

1749. MAR06266
   prostaglandin D2 [extracellular] -> prostaglandin D2 [cytosol]
   Genes: SLCO2A1
   Evidence: PMID 12883891, 12856180, 11023036, 1554704, 18021224, 4553030, 793184, 8725559, 8781017, 12739169
   Rhea 50977, 50976; MetaNetX MNXR106245

1750. MAR06406
   ATP [cytosol] + H2O [cytosol] + lipoic acid [extracellular] + 2 Na+ [extracellular] -> ADP [cytosol] + H+ [cytosol] + lipoic acid [cytosol] + 2 Na+ [cytosol] + Pi [cytosol]
   Genes: SLC5A6
   Evidence: PMID 16415531
   MetaNetX MNXR101093

1751. MAR06424
   alpha-tocotrienol [cytosol] <-> alpha-tocotrienol [extracellular]
   MetaNetX MNXR96147

1752. MAR06439
   gamma-tocotrienol [extracellular] -> gamma-tocotrienol [cytosol] Closed in the default model.

1753. MAR06440
   gamma-tocotrienol [cytosol] -> gamma-tocotrienol [endoplasmic reticulum] Closed in the default model.

1754. MAR06462
   gamma-tocopherol [cytosol] <-> gamma-tocopherol [extracellular]

1755. MAR06474
   alpha-tocopherol [cytosol] <-> alpha-tocopherol [extracellular]
   Genes: NPC1L1 and SCARB1
   MetaNetX MNXR96146

1756. MAR06512
   FAD [cytosol] <-> FAD [extracellular]
   Genes: MTREX or PHPT1 or MTMR1 or PLPP1 or TRNT1 or MTMR2 or SGPP1 or MTMR6 or PLPP2 or PLPP3 or SGPP2
   Evidence: PMID 14977409, 17466261
   MetaNetX MNXR99217